One subsystem of AGORA2 Staphylococcus aureus subsp aureus 68 397, a genome-scale metabolic model of Staphylococcus aureus subsp aureus 68 397, version 2.01: 10 reactions and 4 genes.

reaction | equation | compartment | EC | gene rule | PMID
DCMP Deaminase | dCMP + Water + proton <-> dUMP + Ammonium | cytosol | 3.5.4.12 | SACG_RS14540 | -
5-Nucleotidase (dUMP) | dUMP + Water -> Deoxyuridine + hydrogenphosphate | cytosol | 3.1.3.5, 3.1.3.89 | SACG_RS07310 | -
5-Nucleotidase (UMP) | Water + UMP -> hydrogenphosphate + Uridine | cytosol | 3.1.3.5 | SACG_RS07310 | -
Pyrimidine-Nucleoside Phosphorylase (Uracil) | hydrogenphosphate + Uridine <-> alpha-D-Ribose 1-phosphate + uracil | cytosol | 2.4.2.2, 2.4.2.3 | SACG_RS17210 | -
pyrimidine nucleoside phosphorylase cytosine | cytosine + alpha-D-Ribose 1-phosphate <-> Cytidine + hydrogenphosphate | cytosol | 2.4.2.2 | SACG_RS17210 | -
Cytidine Deaminase | Cytidine + Water + proton -> Ammonium + Uridine | cytosol | 3.5.4.5 | SACG_RS14440 | -
5-Nucleotidase (dCMP) | dCMP + Water -> Deoxycytidine + hydrogenphosphate | cytosol | 3.1.3.5, 3.1.3.89 | SACG_RS07310 | -
Deoxycytidine Deaminase | Deoxycytidine + Water + proton -> Deoxyuridine + Ammonium | cytosol | 3.5.4.5 | SACG_RS14440 | -
5-Nucleotidase (CMP) | CMP + Water -> Cytidine + hydrogenphosphate | cytosol | 3.1.3.5, 3.1.3.91 | SACG_RS07310 | -
5-Nucleotidase (dTMP) | dTMP + Water -> hydrogenphosphate + Thymidine | cytosol | 3.1.3.35, 3.1.3.5, 3.1.3.89 | SACG_RS07310 | -

Genes: SACG_RS14440, SACG_RS14540, SACG_RS07310, SACG_RS17210

Subsystem: Pyrimidine catabolism